chitin derivatives degradation in Streptomyces coelicolor A3(2)
Subsystem of modelS (sulheim/iKS1317), a genome-scale metabolic model of Streptomyces coelicolor A3(2). It holds 1 reaction.
The model file names no subsystems; reactions are grouped by the subsystem or pathway that their identifiers have in BiGG, VMH, KEGG or MetaCyc, so a group may be only a fragment of its pathway.

Boundary reactions, extracellular, leaves the system: N,N'-diacetylchitobiose.